blankName (saracardoso/Metabolic_Models): CoA synthesis
Organism: Homo sapiens
3 reactions and 1 gene.

1. Pyrophasphatase (Dephospho Coenzyme A, Extracellular)
   H2O + dephospho-CoA => AMP + 2 H+ + phosphopantetheine  (extracellular) Closed in the default model.

2. Phosphatase, Extracellular
   H2O + phosphopantetheine => Pi + pantetheine  (extracellular) Closed in the default model.

3. Phosphopantothenate-Cysteine Ligase, EC 3.1.3.4
   ATP + cysteine + D-4-phosphopantothenate => (R)-4-phosphopantothenoyl-cysteine + AMP + H+ + PPi  (cytosol)
   Genes: PPCS